Cardiolipin Biosynthesis CL(a-13:0/i-16:0/18:2(9Z,11Z)/i-21:0)[rac] (SMP0438992)

Organism: Homo sapiens
Category: Metabolite Pathway / Metabolic

Description:
Cardiolipin (CL) is an important component of the inner mitochondrial membrane where it constitutes about 20% of the total lipid composition. It is essential for the optimal function of numerous enzymes that are involved in mitochondrial energy metabolism (Wikipedia). Cardiolipin biosynthesis occurs mainly in the mitochondria, but there also exists an alternative synthesis route for CDP-diacylglycerol that takes place in the endoplasmic reticulum. This second route may supplement this pathway. All membrane-localized enzymes are coloured dark green in the image. First, dihydroxyacetone phosphate (or glycerone phosphate) from glycolysis is used by the cytosolic enzyme glycerol-3-phosphate dehydrogenase [NAD(+)] to synthesize sn-glycerol 3-phosphate. Second, the mitochondrial outer membrane enzyme glycerol-3-phosphate acyltransferase esterifies an acyl-group to the sn-1 position of sn-glycerol 3-phosphate to form 1-acyl-sn-glycerol 3-phosphate (lysophosphatidic acid or LPA). Third, the enzyme 1-acyl-sn-glycerol-3-phosphate acyltransferase converts LPA into phosphatidic acid (PA or 1,2-diacyl-sn-glycerol 3-phosphate) by esterifying an acyl-group to the sn-2 position of the glycerol backbone. PA is then transferred to the inner mitochondrial membrane to continue cardiolipin synthesis. Fourth, magnesium-dependent phosphatidate cytidylyltransferase catalyzes the conversion of PA into CDP-diacylglycerol. Fifth, CDP-diacylglycerol--glycerol-3-phosphate 3-phosphatidyltransferase synthesizes phosphatidylglycerophosphate (PGP). Sixth, phosphatidylglycerophosphatase and protein-tyrosine phosphatase dephosphorylates PGP to form phosphatidylglycerol (PG). Last, cardiolipin synthase catalyzes the synthesis of cardiolipin by transferring a phosphatidyl group from a second CDP-diacylglycerol to PG. It requires a divalent metal cation cofactor.

References:
PMID 16678169, PMID 21173190, PMID 18238778, PMID 16460752, PMID 24549054, PMID 7772607, PMID 14702039, PMID 17974005